Cardiolipin Biosynthesis CL(i-12:0/i-20:0/i-13:0/a-21:0)[rac] (PW500960)

Organism: Homo sapiens
Category: Metabolic

Description
Cardiolipin (CL) is an important component of the inner mitochondrial membrane where it constitutes about 20% of the total lipid composition. It is essential for the optimal function of numerous enzymes that are involved in mitochondrial energy metabolism (Wikipedia). Cardiolipin biosynthesis occurs mainly in the mitochondria, but there also exists an alternative synthesis route for CDP-diacylglycerol that takes place in the endoplasmic reticulum. This second route may supplement this pathway. All membrane-localized enzymes are coloured dark green in the image. First, dihydroxyacetone phosphate (or glycerone phosphate) from glycolysis is used by the cytosolic enzyme glycerol-3-phosphate dehydrogenase [NAD(+)] to synthesize sn-glycerol 3-phosphate. Second, the mitochondrial outer membrane enzyme glycerol-3-phosphate acyltransferase esterifies an acyl-group to the sn-1 position of sn-glycerol 3-phosphate to form 1-acyl-sn-glycerol 3-phosphate (lysophosphatidic acid or LPA). Third, the enzyme 1-acyl-sn-glycerol-3-phosphate acyltransferase converts LPA into phosphatidic acid (PA or 1,2-diacyl-sn-glycerol 3-phosphate) by esterifying an acyl-group to the sn-2 position of the glycerol backbone. PA is then transferred to the inner mitochondrial membrane to continue cardiolipin synthesis. Fourth, magnesium-dependent phosphatidate cytidylyltransferase catalyzes the conversion of PA into CDP-diacylglycerol. Fifth, CDP-diacylglycerol--glycerol-3-phosphate 3-phosphatidyltransferase synthesizes phosphatidylglycerophosphate (PGP). Sixth, phosphatidylglycerophosphatase and protein-tyrosine phosphatase dephosphorylates PGP to form phosphatidylglycerol (PG). Last, cardiolipin synthase catalyzes the synthesis of cardiolipin by transferring a phosphatidyl group from a second CDP-diacylglycerol to PG. It requires a divalent metal cation cofactor.

Reactions among these elements
1. Dihydroxyacetone phosphate + NADH => Glycerol 3-phosphate + NAD; catalysed by Glycerol-3-phosphate dehydrogenase [NAD(+)], cytoplasmic (GPD1)
2. Isododecanoyl-CoA + Glycerol 3-phosphate => Coenzyme A + LysoPA(i-12:0/0:0); catalysed by Glycerol-3-phosphate acyltransferase (GPAM)
3. LysoPA(i-12:0/0:0) + Isoeicosanoyl-CoA => PA(i-12:0/i-20:0) + Coenzyme A; catalysed by 1-Acyl-sn-glycerol-3-phosphate acyltransferase epsilon (AGPAT5)
4. Cytidine triphosphate + PA(i-12:0/i-20:0) => Pyrophosphate + CDP-DG(i-12:0/i-20:0); catalysed by Phosphatidate cytidylyltransferase 2 (CDS2)
5. CDP-DG(i-12:0/i-20:0) + Glycerol 3-phosphate => PGP(i-12:0/i-20:0) + Cytidine monophosphate; catalysed by CDP-diacylglycerol--glycerol-3-phosphate 3-phosphatidyltransferase, mitochondrial (PGS1)

Proteins
Glycerol-3-phosphate dehydrogenase [NAD(+)], cytoplasmic (GPD1, P21695); 1-Acyl-sn-glycerol-3-phosphate acyltransferase epsilon (AGPAT5, Q9NUQ2); Phosphatidate cytidylyltransferase 2 (CDS2, O95674); CDP-diacylglycerol--glycerol-3-phosphate 3-phosphatidyltransferase, mitochondrial (PGS1, Q32NB8); Phosphatidylglycerophosphatase and protein-tyrosine phosphatase 1 (PTPMT1, Q8WUK0); Cardiolipin synthase (CRLS1, Q9UJA2); Glycerol-3-phosphate acyltransferase

Genes in the diagram
GPAM

Metabolites
CDP-DG(i-12:0/i-20:0); CDP-DG(i-13:0/a-21:0); Coenzyme A; Cytidine monophosphate; Cytidine triphosphate; Dihydroxyacetone phosphate; Glycerol 3-phosphate; Hydrogen Ion; Isododecanoyl-CoA; Isoeicosanoyl-CoA; LysoPA(i-12:0/0:0); NAD; NADH; PA(i-12:0/i-20:0); PG(16:0/16:0); PGP(i-12:0/i-20:0); Phosphate; Pyrophosphate; Water

References
PMID 16678169, PMID 21173190, PMID 22409430